Path2Models BMID000000142336: Glucosinolate biosynthesis
Organism: Anaerobaculum mobile (strain ATCC BAA-54 / DSM 13181 / NGA)
3 reactions and 2 genes.
The model assigns no subsystems; reactions are grouped by the KEGG pathway of their KEGG reaction, so a group may be only a fragment of its pathway. Arrows are two-way because the pipeline did not curate directions.

- 3-methyl-2-oxobutanoate + L-glutamate <=> L-valine zwitterion + 2-oxoglutarate in the intracellular. L-Valine:2-oxoglutarate aminotransferase (EC 2.6.1.42, 2.6.1.6), encoded by Anamo_1859 or Anamo_0104.
- 2-oxoglutarate + L-isoleucine zwitterion <=> (S)-3-methyl-2-oxovalerate + L-glutamate in the intracellular. L-Isoleucine:2-oxoglutarate aminotransferase (EC 2.6.1.42, 2.6.1.67), encoded by Anamo_1859 or Anamo_0104.
- 4-methyl-2-oxopentanoate + L-glutamate <=> L-leucine zwitterion + 2-oxoglutarate in the intracellular. L-Leucine:2-oxoglutarate aminotransferase (EC 2.6.1.42, 2.6.1.6, 2.6.1.67), encoded by Anamo_1859 or Anamo_0104.

Genes: Anamo_1859, Anamo_0104